Path2Models BMID000000141659: Ether lipid metabolism
Organism: Pseudoxanthomonas suwonensis (strain 11-1)
4 reactions and 1 gene.
The model assigns no subsystems; reactions are grouped by the KEGG pathway of their KEGG reaction, so a group may be only a fragment of its pathway. Arrows are two-way because the pipeline did not curate directions.

- 1-alkyl-sn-glycero-3-phosphocholine + fatty acid anion <-> 2-acyl-1-alkyl-sn-glycero-3-phosphocholine + H2O in the intracellular. Plasmanylcholine 2-acylhydrolase (EC 3.1.1.4), encoded by Psesu_1754. KEGG R07387.
- 1-alkyl-sn-glycero-3-phosphocholine + acyl-CoA <-> CoA + 2-acyl-1-alkyl-sn-glycero-3-phosphocholine in the intracellular. Acyl-CoA:1-alkyl-sn-glycero-3-phosphocholine O-acyltransferase (EC 2.3.1.23, 2.3.1.63), encoded by Psesu_1754. KEGG R03438.
- 1-(alk-1-enyl)-sn-glycero-3-phosphoethanolamine + fatty acid anion <-> 1-(alk-1-enyl)-2-acyl-sn-glycero-3-phosphoethanolamine + H2O in the intracellular. Plasmenylethanolamine 2-acylhydrolase (EC 3.1.1.4), encoded by Psesu_1754. KEGG R07379.
- CoA + 1-(alk-1-enyl)-2-acyl-sn-glycero-3-phosphoethanolamine <-> acyl-CoA + 1-(alk-1-enyl)-sn-glycero-3-phosphoethanolamine in the intracellular. Acyl-CoA:1-alkenylglycerophosphoethanolamine O-acyltransferase (EC 2.3.1.121), encoded by Psesu_1754. KEGG R04413.